# Ribosome - Rhizobium sp. Y9
KEGG pathway rhiy03010
Organism: Rhizobium sp. Y9 (Prokaryotes > Bacteria > Alphaproteobacteria > Rhizobium)
The steps and any description are KEGG's general ones. This genome's genes are matched to them by orthology.
Only part of this genome's gene assignments is listed here.
Class: Genetic Information Processing > Translation

[Genes]
  BLX90_07440: 50S ribosomal protein L16 [K02878]
  BLX90_11390: 50S ribosomal protein L21 [K02888]
  BLX90_11385: 50S ribosomal protein L27 [K02899]
  BLX90_19220: 30S ribosomal protein S1 [K02945]
  BLX90_07365: 30S ribosomal protein S13 [K02952]
  BLX90_10985: 30S ribosomal protein S16 [K02959]
  BLX90_07455: 30S ribosomal protein S19 [K02965]
  BLX90_07495: 30S ribosomal protein S7 [K02992]
  BLX90_04430: 30S ribosomal protein S9 [K02996]
